SRR9222265.asm1 (Gibbons-Lab/2021_microbiome_course_data): Transport, Outer Membrane
Organism: an organism or community that the file does not name
41 reactions and 11 genes.
The model file names no subsystems; reactions are grouped by the subsystem or pathway that their identifiers have in BiGG, VMH, KEGG or MetaCyc, so a group may be only a fragment of its pathway.

1. 1,4-alpha-D-glucan transport via diffusion (extracellular to periplasm) irreversible, EC 2.4.1.161
   1,4-alpha-D-glucan [extracellular space] -> 1,4-alpha-D-glucan [periplasm]
   MetaNetX MNXR94694

2. 2 5 diketo D gluconate transport via diffusion  extracellular to periplasm
   2,5-diketo-D-gluconate [extracellular space] <-> 2,5-diketo-D-gluconate [periplasm]

3. 4-Hydroxybenzoate transport (extracellular)
   4-Hydroxybenzoate [extracellular space] <-> 4-Hydroxybenzoate [periplasm]
   MetaNetX MNXR95013

4. 4 Oxopentanoate transport via diffusion
   4 Oxopentanoate [extracellular space] <-> 4 Oxopentanoate [periplasm]

5. Ampicilin transport  extracellular
   Ampicillin [extracellular space] <-> Ampicillin [periplasm]

6. Chloramphenicol transport via TolC system
   Chloramphenicol [periplasm] + H+ [periplasm] -> Chloramphenicol [extracellular space] + H+ [cytosol]
   Genes: k141_274_40 or (k141_103_168 and k141_193_72) or (k141_103_168 and k141_79_40) or (k141_103_168 and k141_193_71 and k141_79_40)
   MetaNetX MNXR96809

7. Co transport via diffusion (extracellular to periplasm)
   Carbon monoxide [extracellular space] <-> Carbon monoxide [periplasm]
   Genes: none (spontaneous)
   MetaNetX MNXR96863

8. Deoxyadenosine transport via diffusion (extracellular to periplasm)
   Deoxyadenosine [extracellular space] <-> Deoxyadenosine [periplasm]
   MetaNetX MNXR97081

9. Deoxycytidine transport via diffusion (extracellular to periplasm)
   Deoxycytidine [extracellular space] <-> Deoxycytidine [periplasm]
   MetaNetX MNXR97208

10. Doxorubicin transport via TolC system
   Doxorubicin [periplasm] + H+ [periplasm] -> Doxorubicin [extracellular space] + H+ [cytosol]
   Genes: (k141_103_168 and k141_193_72) or (k141_103_168 and k141_79_40)
   MetaNetX MNXR97761

11. Deoxyuridine transport via diffusion (extracellular to periplasm)
   Deoxyuridine [extracellular space] <-> Deoxyuridine [periplasm]
   MetaNetX MNXR97819

12. Ferric-dicitrate transport via ton system (extracellular)
   Fe(III)dicitrate [extracellular space] + H+ [periplasm] -> Fe(III)dicitrate [periplasm] + H+ [cytosol]
   Genes: k141_145_190 or k141_241_50
   MetaNetX MNXR99509

13. Fe-enterobactin transport via ton system (extracellular)
   Fe-enterobactin [extracellular space] + H+ [periplasm] -> Fe-enterobactin [periplasm] + H+ [cytosol]
   Genes: k141_145_138 or k141_145_187 or k141_98_313
   MetaNetX MNXR99549

14. Fusidic acid transport via TolC system
   Fusidic acid [periplasm] + H+ [periplasm] -> Fusidic acid [extracellular space] + H+ [cytosol]
   Genes: (k141_103_168 and k141_193_72) or (k141_103_168 and k141_79_40)
   MetaNetX MNXR99718

15. Heptanoate transport via diffusion  extracellular to periplasm
   Heptanoate [extracellular space] -> Heptanoate [periplasm]

16. Indole 3 acetate transport  exterior
   Indole 3 acetate [periplasm] <-> Indole 3 acetate [extracellular space]

17. MaltoseMaltotriose transport via diffusion (extracellular to periplasm) irreversible
   Maltose [extracellular space] -> Maltose [periplasm]
   Rhea 33171, 33172; MetaNetX MNXR101364

18. 1-O-methyl-Beta-D-glucuronate via diffusion (extracellular)
   1-O-methyl-Beta-D-glucuronate [extracellular space] <-> 1-O-methyl-Beta-D-glucuronate [periplasm]

19. M xylene  outer membrane porin transport
   M-Xylene [extracellular space] <-> M-Xylene [periplasm]
   MetaNetX MNXR101794

20. Nitrogen exchange, diffusion (extra-organism to periplasm)
   Nitrogen [extracellular space] <-> Nitrogen [periplasm]
   MetaNetX MNXR101799

21. 7 Phenylheptanoic acid transport via diffusion  extracellular to periplasm
   7 Phenylheptanoic acid [extracellular space] -> 7 Phenylheptanoic acid [periplasm]

22. 6 Phenylhexanoic transport via diffusion  extracellular to periplasm
   6 Phenylhexanoic acid [extracellular space] -> 6 Phenylhexanoic acid [periplasm]

23. Heme ton dependend transport system  extracellular to periplasm
   H+ [periplasm] + Protoheme [extracellular space] -> H+ [cytosol] + Protoheme [periplasm]
   Genes: k141_83_88

24. 8 Phenyloctanoic acid transport via diffusion  extracellular to periplasm
   8 Phenyloctanoic acid [extracellular space] -> 8 Phenyloctanoic acid [periplasm]

25. 5 Phenylvaleric acid transport via diffusion  extracellular to periplasm
   5 phenylvaleric acid [extracellular space] -> 5 phenylvaleric acid [periplasm]

26. Pentanoate transport via diffusion (extracellular to periplasm)
   Pentanoate [extracellular space] <-> Pentanoate [periplasm]
   MetaNetX MNXR103320

27. P xylene  outer membrane porin transport
   P-methyltoluene [extracellular space] <-> P-methyltoluene [periplasm]
   MetaNetX MNXR103388

28. R 3 Hydroxy acid transport diffusion C101  extracellular to periplasm
   3 Hydroxy 4Z decenic acid [periplasm] <-> 3 Hydroxy 4Z decenic acid [extracellular space]

29. R 3 Hydroxy acid transport diffusion C70  extracellular to periplasm
   3 hydroxyheptanoic acid [periplasm] <-> 3 hydroxyheptanoic acid [extracellular space]

30. R 3 Hydroxyphenyl acid transport diffusion C50  extracellularperiplasm
   3 Hydroxy 5 phenylpentanoic acic [periplasm] <-> 3 Hydroxy 5 phenylpentanoic acic [extracellular space]

31. R 3 Hydroxyphenyl acid transport diffusion C60  extracellularperiplasm
   3 Hydroxy 6 phenylhexanoic acid [periplasm] <-> 3 Hydroxy 6 phenylhexanoic acid [extracellular space]

32. R 3 Hydroxyphenyl acid transport diffusion C70  extracellularperiplasm
   3 Hydroxy 7 phenylheptanoic acid [periplasm] <-> 3 Hydroxy 7 phenylheptanoic acid [extracellular space]

33. R 3 Hydroxyphenyl acid transport diffusion C80  extracellularperiplasm
   3 Hydroxy 8 phenyloctanoic acid [periplasm] <-> 3 Hydroxy 8 phenyloctanoic acid [extracellular space]

34. Salmochelin S4 Fe III transport via ton system extracellular
   H+ [periplasm] + Salmochelin-S4-Fe-III [extracellular space] -> H+ [cytosol] + Salmochelin-S4-Fe-III [periplasm]
   Genes: k141_145_138 or k141_145_187 or k141_98_313
   MetaNetX MNXR104258

35. Siroheme ton dependend transport system  extracellular to periplasm
   H+ [periplasm] + Siroheme [extracellular space] -> H+ [cytosol] + Siroheme [periplasm]
   Genes: k141_83_88

36. Trinitrotoluene transport via diffusion  extracellular to periplasm  irreversible
   2 4 6 Trinitrotoluene [extracellular space] -> 2 4 6 Trinitrotoluene [periplasm]

37. Toluene  outer membrane porin transport
   Toluene [extracellular space] <-> Toluene [periplasm]
   MetaNetX MNXR104917

38. Tetracycline transport via TolC system
   H+ [periplasm] + Tetracycline [periplasm] -> H+ [cytosol] + Tetracycline [extracellular space]
   Genes: k141_274_40 or (k141_103_168 and k141_193_72) or (k141_103_168 and k141_79_40) or (k141_103_168 and k141_193_71 and k141_79_40)
   MetaNetX MNXR104977

39. Uridine transport via diffusion (extracellular to periplasm)
   Uridine [extracellular space] <-> Uridine [periplasm]
   MetaNetX MNXR105165

40. Novobiocin transport via diffusion (extracellular to periplasm)
   Novobiocin [extracellular space] <-> Novobiocin [periplasm]
   Genes: none (spontaneous)
   Rhea 35175, 35176; MetaNetX MNXR102008

41. Novobiocin transport via TolC system
   H+ [periplasm] + Novobiocin [periplasm] -> H+ [cytosol] + Novobiocin [extracellular space]
   Genes: (k141_103_168 and k141_193_72) or (k141_103_168 and k141_79_40)
   MetaNetX MNXR102009